# Cardiolipin Biosynthesis CL(10:0/i-15:0/22:0/25:0) (SMP0181497, PW183189)

Organism: Homo sapiens
Category: Metabolic

## Summary
Cardiolipin (CL) is an important component of the inner mitochondrial membrane where it constitutes about 20% of the total lipid composition. It is essential for the optimal function of numerous enzymes that are involved in mitochondrial energy metabolism (Wikipedia). Cardiolipin biosynthesis occurs mainly in the mitochondria, but there also exists an alternative synthesis route for CDP-diacylglycerol that takes place in the endoplasmic reticulum. This second route may supplement this pathway. All membrane-localized enzymes are coloured dark green in the image. First, dihydroxyacetone phosphate (or glycerone phosphate) from glycolysis is used by the cytosolic enzyme glycerol-3-phosphate dehydrogenase [NAD(+)] to synthesize sn-glycerol 3-phosphate. Second, the mitochondrial outer membrane enzyme glycerol-3-phosphate acyltransferase esterifies an acyl-group to the sn-1 position of sn-glycerol 3-phosphate to form 1-acyl-sn-glycerol 3-phosphate (lysophosphatidic acid or LPA). Third, the enzyme 1-acyl-sn-glycerol-3-phosphate acyltransferase converts LPA into phosphatidic acid (PA or 1,2-diacyl-sn-glycerol 3-phosphate) by esterifying an acyl-group to the sn-2 position of the glycerol backbone. PA is then transferred to the inner mitochondrial membrane to continue cardiolipin synthesis. Fourth, magnesium-dependent phosphatidate cytidylyltransferase catalyzes the conversion of PA into CDP-diacylglycerol. Fifth, CDP-diacylglycerol--glycerol-3-phosphate 3-phosphatidyltransferase synthesizes phosphatidylglycerophosphate (PGP). Sixth, phosphatidylglycerophosphatase and protein-tyrosine phosphatase dephosphorylates PGP to form phosphatidylglycerol (PG). Last, cardiolipin synthase catalyzes the synthesis of cardiolipin by transferring a phosphatidyl group from a second CDP-diacylglycerol to PG. It requires a divalent metal cation cofactor.

## Reactions among these elements
1. Dihydroxyacetone phosphate + NADH => Glycerol 3-phosphate + NAD; catalyst: Glycerol-3-phosphate dehydrogenase [NAD(+)], cytoplasmic (GPD1)
2. Decanoyl-CoA + Glycerol 3-phosphate => Coenzyme A + LysoPA(10:0/0:0); catalyst: Glycerol-3-phosphate acyltransferase (GPAM), glycerol-3-phosphate acyltransferase
3. LysoPA(10:0/0:0) + Isopentadecanoyl-CoA => Coenzyme A + PA(10:0/i-15:0); catalyst: 1-Acyl-sn-glycerol-3-phosphate acyltransferase epsilon

## Proteins
Glycerol-3-phosphate dehydrogenase [NAD(+)], cytoplasmic (GPD1, P21695); 1-Acyl-sn-glycerol-3-phosphate acyltransferase epsilon (AGPAT5, Q9NUQ2); Phosphatidate cytidylyltransferase 2 (CDS2, O95674); CDP-diacylglycerol--glycerol-3-phosphate 3-phosphatidyltransferase, mitochondrial (PGS1, Q32NB8); Phosphatidylglycerophosphatase and protein-tyrosine phosphatase 1 (PTPMT1, Q8WUK0); Cardiolipin synthase (CRLS1, Q9UJA2); Glycerol-3-phosphate acyltransferase

## Genes in the diagram
GPAM

## Metabolites
CDP-DG(22:0/25:0); Coenzyme A; Cytidine monophosphate; Cytidine triphosphate; Decanoyl-CoA; Dihydroxyacetone phosphate; Glycerol 3-phosphate; Hydrogen Ion; Isopentadecanoyl-CoA; LysoPA(10:0/0:0); NAD; NADH; PA(10:0/i-15:0); PG(16:0/16:0); Phosphate; Pyrophosphate; Water

## References
PMID 16678169, PMID 21173190, PMID 22409430, PMID 16460752, PMID 24549054, PMID 7772607, PMID 14702039, PMID 17974005